One subsystem of Fusobacterium nucleatum subsp nucleatum ATCC 25586 (Bhagyasri20/ScRNA_seq), a genome-scale metabolic model of Fusobacterium nucleatum: 3 reactions and 3 genes.
The model file names no subsystems; reactions are grouped by the subsystem or pathway that their identifiers have in BiGG, VMH, KEGG or MetaCyc, so a group may be only a fragment of its pathway.

- (S)-Malate + NAD+ -> CO2 + NADH + Pyruvate in the cytosol. Malic enzyme (NAD) (EC 1.1.1.38, 1.1.1.39), encoded by 68766.4.peg.1332. Rhea 12653, 12654; KEGG R00214; MetaNetX MNXR101446.
- H2O + Diphosphate -> H+ + 2 phosphate in the cytosol. Inorganic Diphosphatase (EC 3.6.1.1), encoded by 68766.4.peg.389. Rhea 24576, 24577; KEGG R00004; MetaNetX MNXR145285.
- ATP-energy + Oxaloacetate -> ADP + CO2 + Phosphoenolpyruvate in the cytosol. Phosphoenolpyruvate carboxykinase (EC 4.1.1.49), encoded by 469604.7.571_20.peg. Rhea 18617, 18618; KEGG R00341; MetaNetX MNXR103099.

Genes: 68766.4.peg.1332, 68766.4.peg.389, 469604.7.571_20.peg

Subsystem: Anaplerotic Reactions